One subsystem of 32021.6 (emmamglass/PATHGENN), a genome-scale metabolic model of Campylobacter jejuni subsp. doylei: 63 reactions and 56 genes.
The model file names no subsystems; reactions are grouped by the subsystem or pathway that their identifiers have in BiGG, VMH, KEGG or MetaCyc, so a group may be only a fragment of its pathway.
Gene identifiers with a prefix, such as lep:Lepto7376_4199, appear to be sequence matches in KEGG and can belong to other species.

- ATP -> PPi + cAMP + H+ in the cytosol. Adenylate Cyclase, Nucleus (EC 4.6.1.1), encoded by lep:Lepto7376_4199 or ter:Tery_3412 or dto:TOL2_C40630 or pagh:NIES204_13460.
- H2O + cAMP -> AMP + H+ in the cytosol. Adenosine 3',5'-Phosphate 5'-Nucleotidohydrolase, Nucleus (EC 3.1.4.17, 3.1.4.53), encoded by nue:C5F50_10240.
- GTP -> cGMP + PPi + H+ in the cytosol. Guanylate Cyclase, Nucleus (EC 4.6.1.1, 4.6.1.2), encoded by lep:Lepto7376_4199 or ter:Tery_3412 or dto:TOL2_C40630 or pagh:NIES204_13460.
- APS + PPi -> Sulfate + ATP in the cytosol. Sulfate Adenylyltransferase (EC 2.7.7.4), encoded by ant:Arnit_3091 or cad:Curi_c25190 or ahu:A6A40_03165 or cjd:JJD26997_1963 or taz:TREAZ_1731 or bju:BJ6T_83700 or ccoi:YSU_00810 or pmob:HG718_01310.
- (S)-(+)-allantoin + H2O -> Allantoate + H+ in the cytosol. Allantoinase (EC 3.5.2.5), encoded by elq:Ga0102493_11601.
- Guanine + PRPP -> GMP + PPi + H+ in the cytosol. Diphosphate 5-Phospho-Alpha-D-Ribosyltransferase (EC 2.4.2.22, 2.4.2.7, 2.4.2.8), encoded by syf:Synpcc7942_2454 or cjd:JJD26997_0280 or cju:C8J_0864.
- ATP + H+ + GMP <-> ADP + GDP in the cytosol. Guanylate Kinase (EC 2.7.4.8), encoded by cjd:JJD26997_0552.
- H2O + GMP <-> Guanosine + Phosphate in the cytosol. 5'-AMP nucleotidase (EC 3.1.3.5), encoded by tnr:Thena_1171 or cjd:JJD26997_1670.
- 5-Amino-4-imidazolecarboxyamide + PRPP -> AICAR + PPi + H+ in the cytosol. 1-(5'-Phosphoribosyl)-5-Amino-4-Imidazolecarboxamide:Pyrophosphate Phosphoribosyltransferase (EC 2.4.2.7), encoded by syf:Synpcc7942_2454 or cju:C8J_0864.
- SAICAR <-> Fumarate + AICAR in the cytosol. 6-N-(1,2-Dicarboxyethyl)Amp Amp-Lyase (EC 4.3.2.2), encoded by cjd:JJD26997_0025 or cje:Cj1394.
- Adenylosuccinate <-> AMP + Fumarate in the cytosol. 6-N-(1,2-dicarboxyethyl)AMP AMP-lyase (EC 4.3.2.2), encoded by cjd:JJD26997_0025 or cje:Cj1394.
- 10-Formyltetrahydrofolate + AICAR <-> FAICAR + Tetrahydrofolate in the cytosol. 10-Formyltetrahydrofolate:5'-phosphoribosyl-5-amino-4- (EC 2.1.2.3), encoded by cjd:JJD26997_0828.
- 10-Formyltetrahydrofolate + GAR <-> H+ + Tetrahydrofolate + N-Formyl-GAR in the cytosol. Phosphoribosylglycinamide Formyltransferase (EC 2.1.2.2), encoded by cjd:JJD26997_0197.
- N-Formyl-GAR + H2O + ATP + L-Glutamine -> 5'-Phosphoribosylformylglycinamidine + ADP + Phosphate + L-Glutamate + H+ in the cytosol. Phosphoribosylformylglycinamidine Synthase (EC 6.3.5.3), encoded by taci:TDSAC_1210 or phar:NCTC13077_01589.
- ATP + 5'-Phosphoribosylformylglycinamidine <-> AIR + ADP + Phosphate + H+ in the cytosol. Phosphoribosylformylglycinamidine Cyclo-Ligase (EC 6.3.3.1), encoded by cjd:JJD26997_1881.
- FAICAR -> H2O + IMP in the cytosol. IMP 1,2-hydrolase (decyclizing) (EC 2.1.2.3, 3.5.4.10), encoded by cjd:JJD26997_0828.
- L-Aspartate + IMP + GTP -> GDP + Phosphate + 2 H+ + Adenylosuccinate in the cytosol. ADENYLOSUCCINATE-SYNTHASE-RXN (EC 6.3.4.4), encoded by cjj:CJJ81176_1490.
- H2O + NAD + IMP <-> XMP + NADH + H+ in the cytosol. IMP dehydrogenase (EC 1.1.1.205), encoded by net:Neut_2250 or cjd:JJD26997_0664.
- ATP + NH3 + XMP -> PPi + AMP + 3 H+ + GMP in the cytosol. Gmp Synthetase (EC 6.3.4.1, 6.3.5.2), encoded by cjd:JJD26997_0477.
- H2O + ATP + L-Glutamine + XMP -> PPi + AMP + L-Glutamate + 3 H+ + GMP in the cytosol. GMP synthase (EC 6.3.5.2), encoded by cjd:JJD26997_0477.
- H2O + XMP -> Xanthosine + Phosphate in the cytosol. Xanthosine 5'-Phosphate Phosphohydrolase (EC 3.1.3.5), encoded by tnr:Thena_1171 or cjd:JJD26997_1670.
- H2O + IMP <-> Inosine + Phosphate in the cytosol. 5'-AMP nucleotidase (EC 3.1.3.5, 3.1.3.99), encoded by tnr:Thena_1171 or cjd:JJD26997_1670.
- H2O + ATP -> ADP + Phosphate + H+ in the cytosol. 3.6.4.9-RXN (EC 3.6.1.15, 3.6.1.3, 3.6.1.5), encoded by cjd:JJD26997_0569 or aaxa:NCTC10138_00241 or cjd:JJD26997_0573.
- ATP + GTP <-> Guanosine 5'-triphosphate,3'-diphosphate + AMP + 2 H+ in the cytosol. Gtp Diphosphokinase (EC 2.7.6.5), encoded by cju:C8J_1216.
- H2O + Guanosine 5'-triphosphate,3'-diphosphate -> Phosphate + H+ + Guanosine 3',5'-bis(diphosphate) in the cytosol. Guanosine-5'-Triphosphate,3'-Diphosphate Pyrophosphatase (EC 3.6.1.11, 3.6.1.40), encoded by cjd:JJD26997_1606 or cjd:JJD26997_0489.
- Guanosine 3',5'-bis(diphosphate) + H2O -> PPi + GDP in the cytosol. Guanosine-3',5'-bis(diphosphate) 3'-pyrophosphohydrolase (EC 3.1.7.2), encoded by cju:C8J_1216.
- IDP + ATP <-> ITP + ADP in the cytosol. ATP:IDP phosphotransferase (EC 2.7.4.6), encoded by cjd:JJD26997_1626.
- H2O + ITP -> PPi + 2 H+ + IMP in the cytosol. Inosine 5'-triphosphate pyrophosphohydrolase (EC 3.6.1.-, 3.6.1.19, 3.6.1.8), encoded by cjd:JJD26997_0276.
- ->. ATP:ADP phosphatransferase, encoded by cjd:JJD26997_1626. Closed in the default model.
- ATP + GDP <-> ADP + GTP in the cytosol. Gdp Phosphotransferase (EC 2.7.4.6), encoded by cjd:JJD26997_1626.
- dIDP + ATP <-> dITP + ADP in the cytosol. Atp:Didp Phosphotransferase (EC 2.7.4.6), encoded by cjd:JJD26997_1626.
- H2O + dITP -> dIMP + PPi + 2 H+ in the cytosol. 2'-Deoxyinosine-5'-triphosphate pyrophosphohydrolase (EC 3.6.1.-, 3.6.1.19), encoded by cjd:JJD26997_0276.
- 5'-Phosphoribosyl-4-carboxy-5-aminoimidazole -> 5-phosphoribosyl-5-carboxyaminoimidazole + H+ in the cytosol. 5-carboxyamino-1-(5-phospho-D-ribosyl)imidazole carboxymutase (EC 5.4.99.18), encoded by cjd:JJD26997_1304.
- ATP + APS <-> 3-phosphoadenylylsulfate + ADP + H+ in the cytosol. Adenylylsulfate Kinase (EC 2.7.1.25), encoded by cad:Curi_c25190 or ahu:A6A40_03165 or taz:TREAZ_1731 or bju:BJ6T_83700 or pmob:HG718_01310 or ave:Arcve_1017.
- XAN + PRPP -> PPi + H+ + XMP in the cytosol. Xmp:Pyrophosphate Phosphoribosyltransferase (EC 2.4.2.22, 2.4.2.8), encoded by cjd:JJD26997_0280.
- H2O + GTP -> PPi + 2 H+ + GMP in the cytosol. GTP diphosphohydrolase (diphosphate-forming) (EC 3.6.1.19, 3.6.1.8), encoded by cjd:JJD26997_0276.
- H2O + AMP <-> alpha-D-Ribose 5-phosphate + Adenine in the cytosol. Amp Phosphoribohydrolase (EC 3.2.2.4), encoded by pdag:4362423_00878.
- Adenine + PRPP -> PPi + AMP + H+ in the cytosol. ADENPRIBOSYLTRAN-RXN (EC 2.4.2.7, 2.4.2.8), encoded by syf:Synpcc7942_2454 or cju:C8J_0864.
- XppppX + H2O -> H+ + XMP + XTP in the cytosol. P1,P4-Bis(5'-nucleosyl)-tetraphosphate nucleotidohydrolase (EC 3.6.1.17), encoded by nkr:NKOR_07810.
- XTP + H2O -> PPi + 2 H+ + XMP in the cytosol. XTP pyrophosphohydrolase (EC 3.6.1.-, 3.6.1.19, 3.6.1.66), encoded by cjd:JJD26997_0276.
- GppppG + H2O -> GTP + H+ + GMP in the cytosol. Bis(5'-Nucleosyl)-Tetraphosphatase (Asymmetrical) (EC 3.6.1.17), encoded by nkr:NKOR_07810.
- ADPribose + H2O -> AMP + 2 H+ + ribose-5-phosphate in the cytosol. Adp-Ribose Pyrophosphatase (EC 3.6.1.-, 3.6.1.13, 3.6.1.21), encoded by nom:AAT17_03500.
- dAMP + H2O -> Deoxyadenosine + Phosphate in the cytosol. 2'-Deoxyadenosine 5'-monophosphate phosphohydrolase (EC 3.1.3.5), encoded by fsa:C5Q98_00870 or tnr:Thena_1171 or cjd:JJD26997_1670.
- ATP + APS -> Sulfate + H+ + AppppA in the cytosol. APS:ATP adenylyltransferase (EC 2.7.7.53), encoded by suli:C1J05_04215 or cjd:JJD26997_1435.
- AppppA + H2O <-> ATP + AMP + H+ in the cytosol. P1,P4-Bis(5'-Adenosyl)-Tetraphosphate Adenylohydrolase (EC 3.6.1.17, 3.6.1.61), encoded by nkr:NKOR_07810.
- ATP + ADP -> Phosphate + H+ + AppppA in the cytosol. ADP:ATP adenylyltransferase (EC 2.7.7.53), encoded by suli:C1J05_04215 or cjd:JJD26997_1435.
- GDP + trdrd <-> H2O + dGDP + trdox in the cytosol. 2'-Deoxyguanosine 5'-diphosphate:oxidized-thioredoxin (EC 1.17.4.1), encoded by cjd:JJD26997_0026 or cjd:JJD26997_0229.
- dGDP + ATP <-> dGTP + ADP in the cytosol. Dgdp Phosphotransferase (EC 2.7.4.6), encoded by cjd:JJD26997_1626.
- H2O + dGTP -> PPi + 2 H+ + dGMP in the cytosol. 2'-Deoxyguanosine 5'-triphosphate diphosphohydrolase (EC 3.6.1.-, 3.6.1.19), encoded by cjd:JJD26997_0276.
- dGMP + ATP + H+ <-> ADP + dGDP in the cytosol. Dgmp Phosphotransferase (EC 2.7.4.12, 2.7.4.8), encoded by cjd:JJD26997_0552.
- Phosphoenolpyruvate + H+ + dGDP <-> Pyruvate + dGTP in the cytosol. dATP:pyruvate O2-phosphotransferase (EC 2.7.1.40), encoded by cjd:JJD26997_1566.
- GDP + Phosphoenolpyruvate + H+ <-> Pyruvate + GTP in the cytosol. GTP:pyruvate 2-O-phosphotransferase (EC 2.7.1.40), encoded by cjd:JJD26997_1566.
- Phosphoenolpyruvate + H+ + dADP <-> Pyruvate + dATP in the cytosol. dATP:pyruvate 2-O-phosphotransferase (EC 2.7.1.40), encoded by cjd:JJD26997_1566.
- dADP + ATP <-> dATP + ADP in the cytosol. Dadp Phosphotransferase (EC 2.7.4.6), encoded by cjd:JJD26997_1626.
- H2O + dGMP -> Deoxyguanosine + Phosphate in the cytosol. 2'-Deoxyguanosine 5'-monophosphate phosphohydrolase (EC 3.1.3.5), encoded by fsa:C5Q98_00870 or tnr:Thena_1171 or cjd:JJD26997_1670.
- ADP + trdrd <-> H2O + dADP + trdox in the cytosol. 2'-Deoxyadenosine 5'-diphosphate:oxidized-thioredoxin (EC 1.17.4.1), encoded by cjd:JJD26997_0026 or cjd:JJD26997_0229.
- ATP + H+ + dAMP <-> ADP + dADP in the cytosol. Atp:Damp Phosphotransferase (EC 2.7.4.11, 2.7.4.3), encoded by cjd:JJD26997_1360.
- 5-Hydroxyisourate + H2O <-> 5-Hydroxy-2-oxo-4-ureido-2,5-dihydro-1H-imidazole-5-carboxylate + H+ in the cytosol. Hydroxyisourate Hydrolase (EC 3.5.2.17), encoded by cje:Cj0715.
- ATP + L-Aspartate + 5'-Phosphoribosyl-4-carboxy-5-aminoimidazole -> ADP + Phosphate + 2 H+ + SAICAR in the cytosol. Phosphoribosylaminoimidazole-Succinocarboxamide Synthetase (EC 6.3.2.6), encoded by cjd:JJD26997_1419.
- H2O + AMP -> Adenosine + Phosphate in the cytosol. 5'-Nucleotidase (EC 3.1.3.5), encoded by tnr:Thena_1171 or cjd:JJD26997_1670.
- H2O + L-Glutamine + PRPP -> PPi + L-Glutamate + H+ + 5-Phosphoribosylamine in the cytosol. Glutamine Ribosylpyrophosphate 5-Phosphate Amidotransferase (EC 2.4.2.14), encoded by cjd:JJD26997_0725 or cjd:JJD26997_0206.
- 5-Phosphoribosylamine + ATP + Glycine -> ADP + Phosphate + H+ + GAR in the cytosol. Phosphoribosylglycinamide Synthetase (EC 6.3.4.13), encoded by cjd:JJD26997_0475.
- ATP + AMP + H+ <-> 2 ADP in the cytosol. Adenylokinase (EC 2.7.4.3), encoded by cjd:JJD26997_1360.

Genes: lep:Lepto7376_4199, ter:Tery_3412, dto:TOL2_C40630, pagh:NIES204_13460, cjd:JJD26997_0025, cje:Cj1394, ant:Arnit_3091, cad:Curi_c25190, ahu:A6A40_03165, cjd:JJD26997_1963, taz:TREAZ_1731, bju:BJ6T_83700, ccoi:YSU_00810, pmob:HG718_01310, cjj:CJJ81176_1490, taci:TDSAC_1210, phar:NCTC13077_01589, elq:Ga0102493_11601, syf:Synpcc7942_2454, cju:C8J_0864, cjd:JJD26997_0280, cjd:JJD26997_0569, aaxa:NCTC10138_00241, cjd:JJD26997_0573, cju:C8J_1216, cjd:JJD26997_1626, cjd:JJD26997_0552, cjd:JJD26997_1304, ave:Arcve_1017, net:Neut_2250, cjd:JJD26997_0664, nue:C5F50_10240, cjd:JJD26997_0276, cjd:JJD26997_1606, cjd:JJD26997_0489, pdag:4362423_00878, nkr:NKOR_07810, nom:AAT17_03500, fsa:C5Q98_00870, tnr:Thena_1171, cjd:JJD26997_1670, suli:C1J05_04215, cjd:JJD26997_1435, cjd:JJD26997_0026, cjd:JJD26997_0229, cjd:JJD26997_0197, cje:Cj0715, cjd:JJD26997_1419, cjd:JJD26997_1881, cjd:JJD26997_0477, cjd:JJD26997_0475, cjd:JJD26997_1566, cjd:JJD26997_0725, cjd:JJD26997_0206, cjd:JJD26997_1360, cjd:JJD26997_0828

Subsystem: Purine metabolism